One subsystem of bin99.mdl (vicru93/Community-scale-metabolic-modelling-in-AD), a genome-scale metabolic model of an organism or community that the file does not name: 3 reactions and 18 genes.
The model file names no subsystems; reactions are grouped by the subsystem or pathway that their identifiers have in BiGG, VMH, KEGG or MetaCyc, so a group may be only a fragment of its pathway.

reaction | equation | compartment | EC | gene rule | PMID
Sedoheptulose 1,7-bisphosphate D-glyceraldehyde-3-phosphate-lyase | Sedoheptulose 1,7-bisphosphate ⇌ Glycerone-phosphate + D-Erythrose4-phosphate | cytosol | 4.1.2.-, 4.1.2.13 | bin99.fa_assembly.RAST.CDS.634_mRNA and bin99.fa_assembly.RAST.CDS.1450 and bin99.fa_assembly.RAST.CDS.1450_mRNA and bin99.fa_assembly.RAST.CDS.1250_mRNA and bin99.fa_assembly.RAST.CDS.1250 and bin99.fa_assembly.RAST.CDS.634 | -
D-Fructose 6-phosphate:D-glyceraldehyde-3-phosphate glycolaldehyde transferase | D-fructose-6-phosphate + Glyceraldehyde3-phosphate ⇌ D-Xylulose5-phosphate + D-Erythrose4-phosphate | cytosol | 2.2.1.1 | (bin99.fa_assembly.RAST.CDS.1335_mRNA and bin99.fa_assembly.RAST.CDS.1212 and bin99.fa_assembly.RAST.CDS.1335 and bin99.fa_assembly.RAST.CDS.1148 and bin99.fa_assembly.RAST.CDS.1148_mRNA and bin99.fa_assembly.RAST.CDS.1212_mRNA) or (bin99.fa_assembly.RAST.CDS.1211_mRNA and bin99.fa_assembly.RAST.CDS.1147_mRNA and bin99.fa_assembly.RAST.CDS.1336 and bin99.fa_assembly.RAST.CDS.1336_mRNA and bin99.fa_assembly.RAST.CDS.1211 and bin99.fa_assembly.RAST.CDS.1147) | -
Sedoheptulose 1,7-bisphosphate 1-phosphohydrolase | H2O + Sedoheptulose 1,7-bisphosphate → Phosphate + Sedoheptulose7-phosphate | cytosol | 3.1.3.37, 3.1.3.11 | - | -

Genes: bin99.fa_assembly.RAST.CDS.634_mRNA, bin99.fa_assembly.RAST.CDS.1450, bin99.fa_assembly.RAST.CDS.1450_mRNA, bin99.fa_assembly.RAST.CDS.1250_mRNA, bin99.fa_assembly.RAST.CDS.1250, bin99.fa_assembly.RAST.CDS.634, bin99.fa_assembly.RAST.CDS.1335_mRNA, bin99.fa_assembly.RAST.CDS.1212, bin99.fa_assembly.RAST.CDS.1335, bin99.fa_assembly.RAST.CDS.1148, bin99.fa_assembly.RAST.CDS.1148_mRNA, bin99.fa_assembly.RAST.CDS.1212_mRNA, bin99.fa_assembly.RAST.CDS.1211_mRNA, bin99.fa_assembly.RAST.CDS.1147_mRNA, bin99.fa_assembly.RAST.CDS.1336, bin99.fa_assembly.RAST.CDS.1336_mRNA, bin99.fa_assembly.RAST.CDS.1211, bin99.fa_assembly.RAST.CDS.1147

Subsystem: Carbon fixation in photosynthetic organisms